Folate Metabolism in Escherichia coli (genome 562.29101)
Subsystem of BiGGr 562_29101, a genome-scale metabolic model of Escherichia coli (genome 562.29101). It holds 7 reactions and 8 genes.
The model file names no subsystems; reactions are grouped by the subsystem or pathway that their identifiers have in BiGG, VMH, KEGG or MetaCyc, so a group may be only a fragment of its pathway.

reaction | equation | compartment | EC | gene rule | PMID
GCALDD: Glycolaldehyde dehydrogenase | (Z)-1,2-ethenediol + H2O + NAD(1-) => glycolate + 2 hydron + NADH(2-) | cytosol | 1.2.1.21 | HEONIOLP_00270 | -
MTHFC_1: methenyltetrahydrofolate cyclohydrolase | H2O + (6R)-5,10-methenyltetrahydrofolate <=> (6R)-10-formyltetrahydrofolate(2-) + hydron | cytosol | 1.5.1.15, 3.5.4.9 | HEONIOLP_04343 | -
FTHFD: formyltetrahydrofolate deformylase | (6R)-10-formyltetrahydrofolate(2-) + H2O => formate + hydron + (6S)-5,6,7,8-tetrahydrofolate(2-) | cytosol | 3.5.1.10 | HEONIOLP_00553 | -
FTHFLi: formate-tetrahydrofolate ligase | ATP(4-) + formate + (6S)-5,6,7,8-tetrahydrofolate(2-) => (6R)-10-formyltetrahydrofolate(2-) + ADP(3-) + phosphate | cytosol | 6.3.4.3 | - | -
GLYCL: Glycine Cleavage System | glycine + NAD(1-) + (6S)-5,6,7,8-tetrahydrofolate(2-) => CO2 + (6R)-5,10-methylenetetrahydrofolate(2-) + NADH(2-) + ammonium | cytosol | 1.4.4.2, 1.8.1.4, 2.1.2.10 | HEONIOLP_02079 and HEONIOLP_02078 and HEONIOLP_03944 and HEONIOLP_02080 | -
MTHFD: methylenetetrahydrofolate dehydrogenase (NADP) | (6R)-5,10-methylenetetrahydrofolate(2-) + NADP(3-) <=> (6R)-5,10-methenyltetrahydrofolate + NADPH(4-) | cytosol | 1.5.1.5 | HEONIOLP_04343 | -
THFAT: Aminomethyltransferase | H2O + (6R)-5,10-methenyltetrahydrofolate => (6S)-5-formyltetrahydrofolate(2-) + hydron | cytosol | 2.1.2.10 | HEONIOLP_01743 | -

Genes: HEONIOLP_00553, HEONIOLP_02079, HEONIOLP_02078, HEONIOLP_03944, HEONIOLP_02080, HEONIOLP_04343, HEONIOLP_00270, HEONIOLP_01743